Carbon fixation in photosynthetic organisms in Rhodospirillum centenum (strain ATCC 51521 / SW)
Subsystem of Path2Models BMID000000141563, a genome-scale metabolic model of Rhodospirillum centenum (strain ATCC 51521 / SW). It holds 23 reactions and 54 genes.
The model assigns no subsystems; reactions are grouped by the KEGG pathway of their KEGG reaction, so a group may be only a fragment of its pathway. Arrows are two-way because the pipeline did not curate directions.

reaction | equation | compartment | EC | gene rule | PMID
MNXR2184_i: D-fructose-1,6-bisphosphate D-glyceraldehyde-3-phosphate-lyase (glycerone-phosphate-forming) | D-fructofuranose 1,6-bisphosphate(4-) <-> D-glyceraldehyde 3-phosphate + glycerone phosphate | intracellular | 4.1.2.13 | RC1_1822 or RC1_4068 or MetaCyc_GHCM_1802_MONOMER or MetaCyc_GHCM_4042_MONOMER | -
MNXR2549_i: D-glyceraldehyde-3-phosphate:NAD+ oxidoreductase (phosphorylating) | H(+) + NADH(2-) + 3-phosphonato-D-glyceroyl phosphate(4-) <-> D-glyceraldehyde 3-phosphate + NAD(+) + phosphate | intracellular | 1.2.1.12, 1.2.1.13, 1.2.1.59 | RC1_1818 or MetaCyc_GHCM_1798_MONOMER | -
MNXR5115_i: D-glyceraldehyde-3-phosphate aldose-ketose-isomerase | glycerone phosphate <-> D-glyceraldehyde 3-phosphate | intracellular | 5.3.1.1 | RC1_0112 or MetaCyc_GHCM_102_MONOMER | -
MNXR56324_i: Sedoheptulose-7-phosphate:D-glyceraldehyde-3-phosphate glycolaldehyde transferase | sedoheptulose 7-phosphate(2-) + D-glyceraldehyde 3-phosphate <-> D-xylulose 5-phosphate(2-) + D-ribose 5-phosphate | intracellular | 2.2.1.1 | RC1_1817 or RC1_3769 or RC1_4067 or MetaCyc_GHCM_1796_MONOMER or MetaCyc_GHCM_3744_MONOMER or MetaCyc_GHCM_4041_MONOMER | -
MNXR55894_i: D-ribose-5-phosphate aldose-ketose-isomerase | D-ribulose 5-phosphate(2-) <-> D-ribose 5-phosphate | intracellular | 5.3.1.20, 5.3.1.6 | RC1_1343 or MetaCyc_GHCM_1324_MONOMER | -
MNXR4653_i: D-Ribulose-5-phosphate 3-epimerase | D-xylulose 5-phosphate(2-) <-> D-ribulose 5-phosphate(2-) | intracellular | 5.1.3.1 | RC1_2350 or RC1_4063 or MetaCyc_GHCM_2328_MONOMER or MetaCyc_GHCM_4037_MONOMER | -
MNXR8268_i: ATP:D-ribulose-5-phosphate 1-phosphotransferase | H(+) + D-ribulose 1,5-bisphosphate(4-) + ADP <-> D-ribulose 5-phosphate(2-) + ATP | intracellular | 2.7.1.19 | RC1_4066 or MetaCyc_GHCM_4040_MONOMER | -
MNXR35646_i: D-Fructose 6-phosphate:D-glyceraldehyde-3-phosphate glycolaldehyde transferase | D-xylulose 5-phosphate(2-) + D-erythrose 4-phosphate(2-) <-> D-glyceraldehyde 3-phosphate + beta-D-fructofuranose 6-phosphate(2-) | intracellular | 2.2.1.1 | RC1_1817 or RC1_3769 or RC1_4067 or MetaCyc_GHCM_1796_MONOMER or MetaCyc_GHCM_3744_MONOMER or MetaCyc_GHCM_4041_MONOMER | -
MNXR2550_i: D-glyceraldehyde-3-phosphate:NADP+ oxidoreductase (phosphorylating) | H(+) + 3-phosphonato-D-glyceroyl phosphate(4-) + NADPH <-> NADP(+) + D-glyceraldehyde 3-phosphate + phosphate | intracellular | 1.2.1.13, 1.2.1.59 | RC1_1818 or MetaCyc_GHCM_1798_MONOMER | -
MNXR3471_i: (S)-Malate:NADP+ oxidoreductase(oxaloacetate-decarboxylating) | CO(2) + pyruvate + NADPH <-> NADP(+) + (S)-malate | intracellular | 1.1.1.38, 1.1.1.39, 1.1.1.40, 4.1.1.3 | RC1_0405 or RC1_3260 or MetaCyc_GHCM_256_MONOMER or MetaCyc_GHCM_3236_MONOMER | -
MNXR3464_i: (S)-malate:NAD+ oxidoreductase | H(+) + NADH(2-) + oxaloacetate <-> NAD(+) + (S)-malate | intracellular | 1.1.1.299, 1.1.1.37, 1.1.1.38 | RC1_4080 or MetaCyc_GHCM_3002_MONOMER or MetaCyc_GHCM_4054_MONOMER | -
MNXR3470_i: (S)-malate:NAD+ oxidoreductase (decarboxylating) | NAD(+) + (S)-malate <-> NADH(2-) + CO(2) + pyruvate | intracellular | 1.1.1.38, 1.1.1.39, 1.1.1.40, 4.1.1.3 | RC1_0405 or RC1_3260 or MetaCyc_GHCM_393_MONOMER or MetaCyc_GHCM_256_MONOMER | -
MNXR4383_i: ATP:oxaloacetate carboxy-lyase (transphosphorylating;phosphoenolpyruvate-forming) | CO(2) + ADP + phosphoenolpyruvate <-> ATP + oxaloacetate | intracellular | 4.1.1.49 | RC1_2822 or RC1_2446 or MetaCyc_GHCM_2800_MONOMER | -
MNXR32641_i: L-Aspartate:2-oxoglutarate aminotransferase | oxaloacetate + L-glutamate <-> 2-oxoglutarate + L-aspartate(1-) | intracellular | 2.6.1.1 | RC1_1880 or MetaCyc_GHCM_1860_MONOMER | -
MNXR32635_i: L-Alanine:2-oxoglutarate aminotransferase | pyruvate + L-glutamate <-> 2-oxoglutarate + L-alanine zwitterion | intracellular | 2.6.1.2 | RC1_0762 or RC1_1880 | -
MNXR4381_i: phosphate:oxaloacetate carboxy-lyase (adding phosphate;phosphoenolpyruvate-forming) | H(+) + oxaloacetate + phosphate <-> CO(2) + H2O + phosphoenolpyruvate | intracellular | 4.1.1.31 | RC1_2446 or RC1_2822 | -
MNXR4589_i: 3-phospho-D-glycerate carboxy-lyase (dimerizing; D-ribulose-1,5-bisphosphate-forming) | 2 H(+) + 2 3-phospho-D-glycerate <-> D-ribulose 1,5-bisphosphate(4-) + CO(2) + H2O | intracellular | 4.1.1.39 | RC1_0239 or RC1_0240 or RC1_4061 or RC1_4062 or MetaCyc_GHCM_229_MONOMER or MetaCyc_GHCM_230_MONOMER or MetaCyc_GHCM_4035_MONOMER or MetaCyc_GHCM_4036_MONOMER | -
MNXR4389_i: ATP:pyruvate,phosphate phosphotransferase | pyruvate + ATP + phosphate <-> H(+) + diphosphate(3-) + AMP + phosphoenolpyruvate | intracellular | 2.7.9.1 | RC1_1667 or MetaCyc_GHCM_1647_MONOMER | -
MNXR3468_i: (S)-malate:NADP+ oxidoreductase | H(+) + oxaloacetate + NADPH <-> NADP(+) + (S)-malate | intracellular | 1.1.1.299, 1.1.1.82 | RC1_4080 or MetaCyc_GHCM_256_MONOMER | -
MNXR39683_i: D-Fructose-1,6-bisphosphate 1-phosphohydrolase | H2O + D-fructofuranose 1,6-bisphosphate(4-) <-> beta-D-fructofuranose 6-phosphate(2-) + phosphate | intracellular | 3.1.3.11 | RC1_1304 or RC1_4065 or RC1_1852 or MetaCyc_GHCM_1285_MONOMER or MetaCyc_GHCM_3379_MONOMER or MetaCyc_GHCM_4039_MONOMER | -
MNXR2186_i: Sedoheptulose 1,7-bisphosphate D-glyceraldehyde-3-phosphate-lyase | D-erythrose 4-phosphate(2-) + glycerone phosphate <-> sedoheptulose 1,7-bisphosphate(4-) | intracellular | 4.1.2.-, 4.1.2.13 | RC1_1822 or RC1_4068 or MetaCyc_GHCM_4042_MONOMER | -
MNXR6398_i: Sedoheptulose 1,7-bisphosphate 1-phosphohydrolase | sedoheptulose 7-phosphate(2-) + phosphate <-> sedoheptulose 1,7-bisphosphate(4-) + H2O | intracellular | 3.1.3.11, 3.1.3.37 | MetaCyc_GHCM_1285_MONOMER | -
MNXR4189_i: ATP:3-phospho-D-glycerate 1-phosphotransferase | 3-phosphonato-D-glyceroyl phosphate(4-) + ADP <-> 3-phospho-D-glycerate + ATP | intracellular | 2.7.2.3 | RC1_3381 or MetaCyc_GHCM_3357_MONOMER | -